AGORA2 Staphylococcus aureus M0326: Glyoxylate and dicarboxylate metabolism
Organism: Staphylococcus aureus M0326
7 reactions and 9 genes.

1. Formate Dehydrogenase (FDH), EC 1.2.1.2
   Formate + Nicotinamide adenine dinucleotide -> Carbon dioxide + Nicotinamide adenine dinucleotide - reduced  (cytosol)
   Genes: SYE_RS13430 or SYE_RS16215 or SYE_RS13290
   Rhea 15988; KEGG R00519; MetaNetX MNXR99475

2. Glycoaldehyde:CO2 ligase (GCALDL), EC 4.1.1.40
   Carbon dioxide + glycolaldehyde -> proton + 3-hydroxypyruvate  (cytosol)
   MetaNetX MNXR3013

3. glu-L[c]:ferredoxin oxidoreductase (transaminating) (GLFRDO), EC 1.4.7.1
   Oxidized ferredoxin + 2 L-glutamate <-> 2-Oxoglutarate + Reduced ferredoxin + L-glutamine  (cytosol)
   Genes: SYE_RS14170
   MetaNetX MNXR35431

4. Glyoxylate Oxidase (GLXO1)
   glyoxylate + Water + Nicotinamide adenine dinucleotide -> 2 proton + Nicotinamide adenine dinucleotide - reduced + oxalate(2-)  (cytosol)
   Genes: SYE_RS11510 or SYE_RS12610
   MetaNetX MNXR100304

5. Glycolate dehydrogenase (NAD) (GLYCLTDx), EC 1.1.1.26
   glyoxylate + proton + Nicotinamide adenine dinucleotide - reduced -> glycolate + Nicotinamide adenine dinucleotide  (cytosol)
   Genes: (SYE_RS06230 or SYE_RS13405) and (SYE_RS06230 or SYE_RS13405)
   MetaNetX MNXR2759

6. Glycolate Dehydrogenase (NADP) (GLYCLTDy), EC 1.1.1.79
   glyoxylate + proton + Nicotinamide adenine dinucleotide phosphate - reduced -> glycolate + Nicotinamide adenine dinucleotide phosphate  (cytosol)
   Genes: (SYE_RS13405 or SYE_RS06230) and (SYE_RS13405 or SYE_RS06230)
   Rhea 10995; KEGG R00465; MetaNetX MNXR100332

7. Phosphoglycolate Phosphatase (PGLYCP), EC 3.1.3.18
   2-phosphonatoglycolate(3-) + Water -> glycolate + hydrogenphosphate  (cytosol)
   Genes: SYE_RS13485
   MetaNetX MNXR4193

Genes: SYE_RS13430, SYE_RS16215, SYE_RS13290, SYE_RS14170, SYE_RS11510, SYE_RS12610, SYE_RS06230, SYE_RS13405, SYE_RS13485